One subsystem of Model Exported from COBRA Toolbox (emilpaulitz/PCM), a genome-scale metabolic model of an organism or community that the file does not name: 5 reactions.

reaction | equation | compartment | EC | gene rule | PMID
L-glutamate 1-carboxy-lyase (4-aminobutanoate-forming) | Glutamate + H+, proton + 0.447505 prot_standard → 4-Aminobutanoate + CO2, carbon dioxide | chloroplast | 4.1.1.15 | - | -
4-aminobutanoate:2-oxoglutarate aminotransferase | alpha-Ketoglutarate, 2-Oxoglutarate + H+, proton + 4-Aminobutanoate + 0.447505 prot_standard → Glutamate + Succinate semialdehyde | chloroplast | 2.6.1.19 | - | -
4-aminobutanoate:2-oxoglutarate aminotransferase (reversible) | Glutamate + Succinate semialdehyde + 0.447505 prot_standard → alpha-Ketoglutarate, 2-Oxoglutarate + H+, proton + 4-Aminobutanoate | chloroplast | 2.6.1.19 | - | -
succinate-semialdehyde:NAD+ oxidoreductase | H2O, water + Succinate semialdehyde + NAD+ + 0.447505 prot_standard → NADH + Succinate + H+, proton | chloroplast | 1.2.1.16, 1.2.1.24 | - | -
succinate:quinone oxidoreductase | Succinate + Quinone + 0.447505 prot_standard → 2 H+, proton + Hydroquinone + Fumarate | chloroplast | 1.3.5.1 | - | -

Subsystem: Butanoate metabolism